Citrate cycle (TCA cycle) - Brucella canis RM6/66
KEGG pathway bcar00020
Organism: Brucella canis RM6/66 (Prokaryotes > Bacteria > Alphaproteobacteria > Brucella)
Genes are placed on KEGG's reference pathway by orthology. The organism may not use every step.
Class: Metabolism > Carbohydrate metabolism

[Citrate cycle (TCA cycle, Krebs cycle) (module M00009, complete in this genome)]
1. Acetyl-CoA + Oxaloacetate <=> Citrate. Citrate + CoA <=> Acetyl-CoA + H2O + Oxaloacetate (R00351, EC 2.3.3.1). Catalysed by citrate synthase: gltA (DK60_1198).
2. Citrate <=> Isocitrate. Citrate <=> cis-Aconitate + H2O (R01325, EC 4.2.1.3). Catalysed by aconitate hydratase A / 2-methylisocitrate dehydratase: acnA (DK60_201). Then: Isocitrate <=> cis-Aconitate + H2O (R01900, EC 4.2.1.3). Catalysed by aconitate hydratase A / 2-methylisocitrate dehydratase: acnA. Alternatively: Citrate <=> Isocitrate (R01324, EC 4.2.1.3). Catalysed by aconitate hydratase A / 2-methylisocitrate dehydratase: acnA.
3. Isocitrate => 2-Oxoglutarate. Isocitrate + NADP+ <=> Oxalosuccinate + NADPH + H+ (R01899, EC 1.1.1.42). Catalysed by isocitrate dehydrogenase: DK60_1244. Then: Oxalosuccinate <=> 2-Oxoglutarate + CO2 (R00268, EC 1.1.1.42). Catalysed by isocitrate dehydrogenase: DK60_1244. Alternatively: Isocitrate + NADP+ <=> 2-Oxoglutarate + CO2 + NADPH + H+ (R00267, EC 1.1.1.42). Catalysed by isocitrate dehydrogenase: DK60_1244.
4. 2-Oxoglutarate + Enzyme N6-(lipoyl)lysine => [Dihydrolipoyllysine-residue succinyltransferase] S-succinyldihydrolipoyllysine. 2-Oxoglutarate + Thiamin diphosphate <=> 3-Carboxy-1-hydroxypropyl-ThPP + CO2 (R00621, EC 1.2.4.2). Catalysed by 2-oxoglutarate dehydrogenase E1 component: sucA (DK60_1909). Then: 3-Carboxy-1-hydroxypropyl-ThPP + Enzyme N6-(lipoyl)lysine <=> [Dihydrolipoyllysine-residue succinyltransferase] S-succinyldihydrolipoyllysine + Thiamin diphosphate (R03316, EC 1.2.4.2). Catalysed by 2-oxoglutarate dehydrogenase E1 component: sucA. Alternatively: 2-Oxoglutarate + Enzyme N6-(lipoyl)lysine <=> [Dihydrolipoyllysine-residue succinyltransferase] S-succinyldihydrolipoyllysine + CO2 (R01700, EC 1.2.4.2). Catalysed by 2-oxoglutarate dehydrogenase E1 component: sucA.
5. [Dihydrolipoyllysine-residue succinyltransferase] S-succinyldihydrolipoyllysine <=> Succinyl-CoA + Enzyme N6-(dihydrolipoyl)lysine. Succinyl-CoA + Enzyme N6-(dihydrolipoyl)lysine <=> CoA + [Dihydrolipoyllysine-residue succinyltransferase] S-succinyldihydrolipoyllysine (R02570, EC 2.3.1.61). Catalysed by 2-oxoglutarate dehydrogenase E2 component (dihydrolipoamide succinyltransferase): sucB (DK60_1908).
6. Enzyme N6-(dihydrolipoyl)lysine <=> Enzyme N6-(lipoyl)lysine. Enzyme N6-(dihydrolipoyl)lysine + NAD+ <=> Enzyme N6-(lipoyl)lysine + NADH + H+ (R07618, EC 1.8.1.4). Catalysed by dihydrolipoyl dehydrogenase: lpdA (DK60_1904), lpdA (DK60_1178), lpdA (DK60_2242).
7. Succinyl-CoA <=> Succinate. ATP + Succinate + CoA <=> ADP + Orthophosphate + Succinyl-CoA (R00405, EC 6.2.1.5). Catalysed by succinyl-CoA synthetase alpha subunit: sucD (DK60_1910); succinyl-CoA synthetase beta subunit: sucC (DK60_1911). Alternatively: Succinyl-CoA + Acetate <=> Acetyl-CoA + Succinate (R10343, EC 2.8.3.18). Catalysed by succinyl-CoA:acetate CoA-transferase: DK60_1110.
8. Succinate <=> Fumarate. Quinone + Succinate <=> Hydroquinone + Fumarate (R02164, EC 1.3.5.1). Catalysed by succinate dehydrogenase flavoprotein subunit: sdhA (DK60_1888); succinate dehydrogenase iron-sulfur subunit: DK60_1887; succinate dehydrogenase cytochrome b subunit: sdhC (DK60_1890); succinate dehydrogenase membrane anchor subunit: sdhD (DK60_1889).
9. Fumarate <=> (S)-Malate. (S)-Malate <=> Fumarate + H2O (R01082, EC 4.2.1.2). Catalysed by fumarate hydratase, class I: DK60_1013; fumarate hydratase, class II: fumC (DK60_3067).
10. (S)-Malate <=> Oxaloacetate. (S)-Malate + NAD+ <=> Oxaloacetate + NADH + H+ (R00342, EC 1.1.1.37). Catalysed by malate dehydrogenase: mdh (DK60_1912).

[Pyruvate oxidation, pyruvate => acetyl-CoA (module M00307, complete in this genome)]
1. Pyruvate + Thiamin diphosphate => 2-(alpha-Hydroxyethyl)thiamine diphosphate. Pyruvate + Thiamin diphosphate <=> 2-(alpha-Hydroxyethyl)thiamine diphosphate + CO2 (R00014, EC 1.2.4.1). Catalysed by pyruvate dehydrogenase E1 component subunit alpha: pdhA (DK60_1181); pyruvate dehydrogenase E1 component subunit beta: DK60_1180.
2. 2-(alpha-Hydroxyethyl)thiamine diphosphate + Enzyme N6-(lipoyl)lysine <=> [Dihydrolipoyllysine-residue acetyltransferase] S-acetyldihydrolipoyllysine + Thiamin diphosphate (R03270, EC 1.2.4.1). Catalysed by pyruvate dehydrogenase E1 component subunit alpha: pdhA; pyruvate dehydrogenase E1 component subunit beta: DK60_1180.
3. [Dihydrolipoyllysine-residue acetyltransferase] S-acetyldihydrolipoyllysine <=> Acetyl-CoA + Enzyme N6-(dihydrolipoyl)lysine. Acetyl-CoA + Enzyme N6-(dihydrolipoyl)lysine <=> CoA + [Dihydrolipoyllysine-residue acetyltransferase] S-acetyldihydrolipoyllysine (R02569, EC 2.3.1.12). Catalysed by pyruvate dehydrogenase E2 component (dihydrolipoyllysine-residue acetyltransferase): DK60_1179, DK60_2924.
- Alternative to steps 1-3: Pyruvate => Acetyl-CoA. Pyruvate + CoA + NAD+ <=> Acetyl-CoA + CO2 + NADH + H+ (R00209, EC 1.2.1.104). Catalysed by pyruvate dehydrogenase E1 component subunit alpha: pdhA; pyruvate dehydrogenase E1 component subunit beta: DK60_1180; dihydrolipoyl dehydrogenase: lpdA; pyruvate dehydrogenase E2 component (dihydrolipoyllysine-residue acetyltransferase): DK60_1179, DK60_2924.
4. Enzyme N6-(dihydrolipoyl)lysine <=> Enzyme N6-(lipoyl)lysine. Reaction R07618 (lpdA), as in step 6 of module M00009.

[Further reactions]
- Oxaloacetate => Phosphoenolpyruvate. ATP + Oxaloacetate <=> ADP + Phosphoenolpyruvate + CO2 (R00341, EC 4.1.1.49). Catalysed by phosphoenolpyruvate carboxykinase (ATP): pckA (DK60_24).
- Pyruvate => Oxaloacetate. ATP + Pyruvate + HCO3- <=> ADP + Orthophosphate + Oxaloacetate (R00344, EC 6.4.1.1). Catalysed by pyruvate carboxylase: pyc (DK60_1775).

[Modules complete in this genome]
- Citrate cycle, first carbon oxidation, oxaloacetate => 2-oxoglutarate (M00010)
- Citrate cycle, second carbon oxidation, 2-oxoglutarate => oxaloacetate (M00011)
- Gluconeogenesis, oxaloacetate => fructose-6P (M00003)
- Citrate cycle (TCA cycle, Krebs cycle) (M00009)
- Pyruvate oxidation, pyruvate => acetyl-CoA (M00307)
